ecModel_batch (SysBioChalmers/EnzymeConstrained_humanModels): Pyrimidine metabolism (part 1 of 2)
Organism: Homo sapiens
293 reactions and 58 genes.

reaction | equation | compartment | EC | gene rule | PMID
arm_HMR_4675: (arm) | ATP + dUDP -> pmet_HMR_4675 | mitochondria | - | NME1-NME2 or NME3 or NME4 or NME7 or NME6 or NME1 or NME2 | -
HMR_4675No1: (No1) | 1.0522e-06 prot_Q13232 [extracellular] + pmet_HMR_4675 [mitochondria] -> ADP [mitochondria] + dUTP [mitochondria] | several | - | NME3 | -
arm_HMR_4643: (arm) | dUTP + H2O -> pmet_HMR_4643 | mitochondria | - | ITPA or DUT | -
HMR_4643No1: (No1) | 4.2735e-07 prot_Q9BY32 [extracellular] + pmet_HMR_4643 [mitochondria] -> dUMP [mitochondria] + H+ [mitochondria] + PPi [mitochondria] | several | - | ITPA | -
HMR_4643No2: (No2) | pmet_HMR_4643 [mitochondria] + 3.0292e-05 prot_P33316 [extracellular] -> dUMP [mitochondria] + H+ [mitochondria] + PPi [mitochondria] | several | - | DUT | -
arm_HMR_6621: (arm) | dUTP + H2O + oxidized thioredoxin -> pmet_HMR_6621 | mitochondria | - | (RRM2B and TXN2 and RRM1 and RRM2) or (RRM2B and TXN and RRM1 and RRM2) | -
HMR_6621No1: (No1) | 0.00095785 prot_P23921 [extracellular] + 0.00095785 prot_P31350 [extracellular] + 0.00095785 prot_Q7LG56 [extracellular] + 0.00095785 prot_Q99757 [extracellular] + pmet_HMR_6621 [mitochondria] -> thioredoxin [mitochondria] + UTP [mitochondria] | several | - | RRM2B and TXN2 and RRM1 and RRM2 | -
arm_HMR_6621_REV: (reversible) (arm) | thioredoxin + UTP -> pmet_HMR_6621_REV | mitochondria | - | (RRM2B and TXN2 and RRM1 and RRM2) or (RRM2B and TXN and RRM1 and RRM2) | -
HMR_6621_REVNo1: (reversible) (No1) | 0.00095785 prot_P23921 [extracellular] + 0.00095785 prot_P31350 [extracellular] + 0.00095785 prot_Q7LG56 [extracellular] + 0.00095785 prot_Q99757 [extracellular] + pmet_HMR_6621_REV [mitochondria] -> dUTP [mitochondria] + H2O [mitochondria] + oxidized thioredoxin [mitochondria] | several | - | RRM2B and TXN2 and RRM1 and RRM2 | -
HMR_6621_REVNo2: (reversible) (No2) | 0.00095785 prot_P23921 [extracellular] + 0.00095785 prot_P31350 [extracellular] + 0.00095785 prot_Q7LG56 [extracellular] + 0.00095785 prot_P10599 [extracellular] + pmet_HMR_6621_REV [mitochondria] -> dUTP [mitochondria] + H2O [mitochondria] + oxidized thioredoxin [mitochondria] | several | - | RRM2B and TXN and RRM1 and RRM2 | -
HMR_6621No2: (No2) | 0.00095785 prot_P23921 [extracellular] + 0.00095785 prot_P31350 [extracellular] + 0.00095785 prot_Q7LG56 [extracellular] + 0.00095785 prot_P10599 [extracellular] + pmet_HMR_6621 [mitochondria] -> thioredoxin [mitochondria] + UTP [mitochondria] | several | - | RRM2B and TXN and RRM1 and RRM2 | -
HMR_4675No2: (No2) | 1.0522e-06 prot_O00746 [extracellular] + pmet_HMR_4675 [mitochondria] -> ADP [mitochondria] + dUTP [mitochondria] | several | - | NME4 | -
HMR_4675No3: (No3) | 1.0522e-06 prot_Q9Y5B8 [extracellular] + pmet_HMR_4675 [mitochondria] -> ADP [mitochondria] + dUTP [mitochondria] | several | - | NME7 | -
HMR_4675No4: (No4) | 1.0522e-06 prot_O75414 [extracellular] + pmet_HMR_4675 [mitochondria] -> ADP [mitochondria] + dUTP [mitochondria] | several | - | NME6 | -
HMR_4675No5: (No5) | 1.0522e-06 prot_P15531 [extracellular] + pmet_HMR_4675 [mitochondria] -> ADP [mitochondria] + dUTP [mitochondria] | several | - | NME1 | -
HMR_4675No6: (No6) | 1.0522e-06 prot_P22392 [extracellular] + pmet_HMR_4675 [mitochondria] -> ADP [mitochondria] + dUTP [mitochondria] | several | - | NME2 | -
arm_HMR_3931: (arm) | H+ + NADPH + oxidized thioredoxin -> pmet_HMR_3931 | cytosol | - | TXNRD2 or TXNRD3 or TXNRD1 | -
HMR_3931No1: (No1) | pmet_HMR_3931 [cytosol] + 8.3417e-06 prot_Q9NNW7 [extracellular] -> NADP+ [cytosol] + thioredoxin [cytosol] | several | - | TXNRD2 | -
HMR_3931No2: (No2) | pmet_HMR_3931 [cytosol] + 8.3417e-06 prot_Q86VQ6 [extracellular] -> NADP+ [cytosol] + thioredoxin [cytosol] | several | - | TXNRD3 | -
HMR_3931No3: (No3) | pmet_HMR_3931 [cytosol] + 8.3417e-06 prot_Q16881 [extracellular] -> NADP+ [cytosol] + thioredoxin [cytosol] | several | - | TXNRD1 | -
HMR_4008No1: (No1) | ADP [cytosol] + UDP [cytosol] + 1.4775e-06 prot_P30085 [extracellular] -> ATP [cytosol] + UMP [cytosol] | several | - | CMPK1 | -
arm_HMR_3970: (arm) | H2O + UMP -> pmet_HMR_3970 | cytosol | - | NT5C2 or NT5C3A or NT5C or NT5E or NT5C3B or NT5M | -
HMR_3970No1: (No1) | 9.6117e-07 prot_P49902 [extracellular] + pmet_HMR_3970 [cytosol] -> Pi [cytosol] + uridine [cytosol] | several | - | NT5C2 | -
arm_HMR_3969: (arm) | ITP + uridine -> pmet_HMR_3969 | cytosol | - | UCK1 or UCK2 | -
HMR_3969No1: (No1) | 8.6806e-05 prot_Q9HA47 [extracellular] + pmet_HMR_3969 [cytosol] -> H+ [cytosol] + IDP [cytosol] + UMP [cytosol] | several | - | UCK1 | -
HMR_4008_REVNo1: (reversible) (No1) | ATP [cytosol] + UMP [cytosol] + 1.4775e-06 prot_P30085 [extracellular] -> ADP [cytosol] + UDP [cytosol] | several | - | CMPK1 | -
HMR_3969No2: (No2) | 8.6806e-05 prot_Q9BZX2 [extracellular] + pmet_HMR_3969 [cytosol] -> H+ [cytosol] + IDP [cytosol] + UMP [cytosol] | several | - | UCK2 | -
HMR_4579No1: (No1) | Pi [cytosol] + uridine [cytosol] + 7.7375e-06 prot_Q16831 [extracellular] -> ribose-1-phosphate [cytosol] + uracil [cytosol] | several | - | UPP1 | -
HMR_4579_REVNo1: (reversible) (No1) | ribose-1-phosphate [cytosol] + uracil [cytosol] + 6.5591e-05 prot_Q16831 [extracellular] -> Pi [cytosol] + uridine [cytosol] | several | - | UPP1 | -
arm_HMR_5299: (arm) | ATP + uridine -> pmet_HMR_5299 | cytosol | - | UCK1 or UCK2 or UCKL1 | -
HMR_5299No1: (No1) | 8.6806e-05 prot_Q9HA47 [extracellular] + pmet_HMR_5299 [cytosol] -> ADP [cytosol] + H+ [cytosol] + UMP [cytosol] | several | - | UCK1 | -
HMR_5299No2: (No2) | 8.6806e-05 prot_Q9BZX2 [extracellular] + pmet_HMR_5299 [cytosol] -> ADP [cytosol] + H+ [cytosol] + UMP [cytosol] | several | - | UCK2 | -
HMR_5299No3: (No3) | 8.6806e-05 prot_Q9NWZ5 [extracellular] + pmet_HMR_5299 [cytosol] -> ADP [cytosol] + H+ [cytosol] + UMP [cytosol] | several | - | UCKL1 | -
arm_HMR_5352: (arm) | dUTP + uridine -> pmet_HMR_5352 | cytosol | - | UCK1 or UCK2 or UCKL1 | -
HMR_5352No1: (No1) | 8.6806e-05 prot_Q9HA47 [extracellular] + pmet_HMR_5352 [cytosol] -> dUDP [cytosol] + H+ [cytosol] + UMP [cytosol] | several | - | UCK1 | -
arm_HMR_4673_REV: (reversible) (arm) | ATP + dUDP -> pmet_HMR_4673_REV | cytosol | - | NME1-NME2 or NME3 or NME4 or NME7 or NME6 or NME1 or NME2 | -
HMR_4673_REVNo1: (reversible) (No1) | 1.0522e-06 prot_Q13232 [extracellular] + pmet_HMR_4673_REV [cytosol] -> ADP [cytosol] + dUTP [cytosol] | several | - | NME3 | -
arm_HMR_4673: (arm) | ADP + dUTP -> pmet_HMR_4673 | cytosol | - | NME1-NME2 or NME3 or NME4 or NME7 or NME6 or NME1 or NME2 | -
HMR_4673No1: (No1) | 1.9841e-07 prot_Q13232 [extracellular] + pmet_HMR_4673 [cytosol] -> ATP [cytosol] + dUDP [cytosol] | several | - | NME3 | -
HMR_4673No2: (No2) | 1.9841e-07 prot_O00746 [extracellular] + pmet_HMR_4673 [cytosol] -> ATP [cytosol] + dUDP [cytosol] | several | - | NME4 | -
HMR_4673No3: (No3) | 1.9841e-07 prot_Q9Y5B8 [extracellular] + pmet_HMR_4673 [cytosol] -> ATP [cytosol] + dUDP [cytosol] | several | - | NME7 | -
HMR_4673No4: (No4) | 1.9841e-07 prot_O75414 [extracellular] + pmet_HMR_4673 [cytosol] -> ATP [cytosol] + dUDP [cytosol] | several | - | NME6 | -
HMR_4673No5: (No5) | 1.9841e-07 prot_P15531 [extracellular] + pmet_HMR_4673 [cytosol] -> ATP [cytosol] + dUDP [cytosol] | several | - | NME1 | -
HMR_4673No6: (No6) | 1.9841e-07 prot_P22392 [extracellular] + pmet_HMR_4673 [cytosol] -> ATP [cytosol] + dUDP [cytosol] | several | - | NME2 | -
arm_HMR_4676: (arm) | cytidine + dUTP -> pmet_HMR_4676 | cytosol | - | UCK1 or UCK2 or UCKL1 | -
HMR_4676No1: (No1) | 8.6806e-05 prot_Q9HA47 [extracellular] + pmet_HMR_4676 [cytosol] -> CMP [cytosol] + dUDP [cytosol] + H+ [cytosol] | several | - | UCK1 | -
HMR_4676No2: (No2) | 8.6806e-05 prot_Q9BZX2 [extracellular] + pmet_HMR_4676 [cytosol] -> CMP [cytosol] + dUDP [cytosol] + H+ [cytosol] | several | - | UCK2 | -
HMR_4676No3: (No3) | 8.6806e-05 prot_Q9NWZ5 [extracellular] + pmet_HMR_4676 [cytosol] -> CMP [cytosol] + dUDP [cytosol] + H+ [cytosol] | several | - | UCKL1 | -
HMR_4673_REVNo2: (reversible) (No2) | 1.0522e-06 prot_O00746 [extracellular] + pmet_HMR_4673_REV [cytosol] -> ADP [cytosol] + dUTP [cytosol] | several | - | NME4 | -
HMR_4673_REVNo3: (reversible) (No3) | 1.0522e-06 prot_Q9Y5B8 [extracellular] + pmet_HMR_4673_REV [cytosol] -> ADP [cytosol] + dUTP [cytosol] | several | - | NME7 | -
HMR_4673_REVNo4: (reversible) (No4) | 1.0522e-06 prot_O75414 [extracellular] + pmet_HMR_4673_REV [cytosol] -> ADP [cytosol] + dUTP [cytosol] | several | - | NME6 | -
HMR_4673_REVNo5: (reversible) (No5) | 1.0522e-06 prot_P15531 [extracellular] + pmet_HMR_4673_REV [cytosol] -> ADP [cytosol] + dUTP [cytosol] | several | - | NME1 | -
HMR_4673_REVNo6: (reversible) (No6) | 1.0522e-06 prot_P22392 [extracellular] + pmet_HMR_4673_REV [cytosol] -> ADP [cytosol] + dUTP [cytosol] | several | - | NME2 | -
HMR_5352No2: (No2) | 8.6806e-05 prot_Q9BZX2 [extracellular] + pmet_HMR_5352 [cytosol] -> dUDP [cytosol] + H+ [cytosol] + UMP [cytosol] | several | - | UCK2 | -
HMR_5352No3: (No3) | 8.6806e-05 prot_Q9NWZ5 [extracellular] + pmet_HMR_5352 [cytosol] -> dUDP [cytosol] + H+ [cytosol] + UMP [cytosol] | several | - | UCKL1 | -
HMR_4343 | PRPP + uracil -> PPi + UMP | cytosol | 2.4.2.9 | UPRT | -
HMR_4345_REVNo1: (reversible) (No1) | H+ [cytosol] + NADPH [cytosol] + uracil [cytosol] + 0.00017361 prot_Q12882 [extracellular] -> 5,6-Dihydrouracil [cytosol] + NADP+ [cytosol] | several | - | DPYD | -
HMR_4346 | 5,6-Dihydrouracil + H2O -> 3-ureidopropionate + H+ | cytosol | 3.5.2.2 | DPYSL2 or DPYSL3 | -
HMR_4345No1: (No1) | 5,6-Dihydrouracil [cytosol] + NADP+ [cytosol] + 0.00069444 prot_Q12882 [extracellular] -> H+ [cytosol] + NADPH [cytosol] + uracil [cytosol] | several | - | DPYD | -
HMR_3970No2: (No2) | 9.6117e-07 prot_Q9H0P0 [extracellular] + pmet_HMR_3970 [cytosol] -> Pi [cytosol] + uridine [cytosol] | several | - | NT5C3A | -
HMR_3970No3: (No3) | 2.8607e-07 prot_Q8TCD5 [extracellular] + pmet_HMR_3970 [cytosol] -> Pi [cytosol] + uridine [cytosol] | several | - | NT5C | -
HMR_3970No4: (No4) | 9.6117e-07 prot_P21589 [extracellular] + pmet_HMR_3970 [cytosol] -> Pi [cytosol] + uridine [cytosol] | several | - | NT5E | -
HMR_3970No5: (No5) | 9.6117e-07 prot_Q969T7 [extracellular] + pmet_HMR_3970 [cytosol] -> Pi [cytosol] + uridine [cytosol] | several | - | NT5C3B | -
HMR_3970No6: (No6) | 2.8607e-07 prot_Q9NPB1 [extracellular] + pmet_HMR_3970 [cytosol] -> Pi [cytosol] + uridine [cytosol] | several | - | NT5M | -
HMR_4034No1: (No1) | 2 ATP [cytosol] + glutamine [cytosol] + H2O [cytosol] + HCO3- [cytosol] + 2.2222e-07 prot_P27708 [extracellular] -> 2 ADP [cytosol] + carbamoyl-phosphate [cytosol] + glutamate [cytosol] + 2 H+ [cytosol] + Pi [cytosol] | several | - | CAD | -
HMR_4050_REVNo1: (reversible) (No1) | aspartate [cytosol] + carbamoyl-phosphate [cytosol] + 1.0443e-07 prot_P27708 [extracellular] -> H+ [cytosol] + N-carbamoyl-L-aspartate [cytosol] + Pi [cytosol] | several | - | CAD | -
HMR_4050No1: (No1) | H+ [cytosol] + N-carbamoyl-L-aspartate [cytosol] + Pi [cytosol] + 0.00011201 prot_P27708 [extracellular] -> aspartate [cytosol] + carbamoyl-phosphate [cytosol] | several | - | CAD | -
HMR_4608_REVNo1: (reversible) (No1) | H+ [cytosol] + N-carbamoyl-L-aspartate [cytosol] + 0.00011201 prot_P27708 [extracellular] -> (S)-dihydroorotate [cytosol] + H2O [cytosol] | several | - | CAD | -
HMR_4608No1: (No1) | (S)-dihydroorotate [cytosol] + H2O [cytosol] + 0.00014854 prot_P27708 [extracellular] -> H+ [cytosol] + N-carbamoyl-L-aspartate [cytosol] | several | - | CAD | -
HMR_4575No1: (No1) | (S)-dihydroorotate [cytosol] + ubiquinone [mitochondria] + 3.23e-06 prot_Q02127 [extracellular] -> orotate [cytosol] + ubiquinol [mitochondria] | several | - | DHODH | -
HMR_4577_REVNo1: (reversible) (No1) | orotate [cytosol] + PRPP [cytosol] + 2.572e-05 prot_P11172 [extracellular] -> orotidine-5-phosphate [cytosol] + PPi [cytosol] | several | - | UMPS | -
HMR_4036No1: (No1) | H+ [cytosol] + orotidine-5-phosphate [cytosol] + 3.4294e-05 prot_P11172 [extracellular] -> CO2 [cytosol] + UMP [cytosol] | several | - | UMPS | -
HMR_4577No1: (No1) | orotidine-5-phosphate [cytosol] + PPi [cytosol] + 3.4294e-05 prot_P11172 [extracellular] -> orotate [cytosol] + PRPP [cytosol] | several | - | UMPS | -
HMR_4575_REVNo1: (reversible) (No1) | orotate [cytosol] + ubiquinol [mitochondria] + 3.7037e-06 prot_Q02127 [extracellular] -> (S)-dihydroorotate [cytosol] + ubiquinone [mitochondria] | several | - | DHODH | -
arm_HMR_4059: (arm) | H2O + UDP -> pmet_HMR_4059 | endoplasmic reticulum | - | ENTPD1 or CANT1 or ENTPD5 or ENTPD4 or ENTPD6 | -
HMR_4059No1: (No1) | 3.4336e-06 prot_P49961 [extracellular] + pmet_HMR_4059 [endoplasmic reticulum] -> H+ [endoplasmic reticulum] + Pi [endoplasmic reticulum] + UMP [endoplasmic reticulum] | several | - | ENTPD1 | -
HMR_4059No2: (No2) | 1.1671e-06 prot_Q8WVQ1 [extracellular] + pmet_HMR_4059 [endoplasmic reticulum] -> H+ [endoplasmic reticulum] + Pi [endoplasmic reticulum] + UMP [endoplasmic reticulum] | several | - | CANT1 | -
HMR_4059No3: (No3) | 7.2527e-08 prot_O75356 [extracellular] + pmet_HMR_4059 [endoplasmic reticulum] -> H+ [endoplasmic reticulum] + Pi [endoplasmic reticulum] + UMP [endoplasmic reticulum] | several | - | ENTPD5 | -
HMR_4059No4: (No4) | 1.1671e-06 prot_Q9Y227 [extracellular] + pmet_HMR_4059 [endoplasmic reticulum] -> H+ [endoplasmic reticulum] + Pi [endoplasmic reticulum] + UMP [endoplasmic reticulum] | several | - | ENTPD4 | -
HMR_4059No5: (No5) | 1.1671e-06 prot_O75354 [extracellular] + pmet_HMR_4059 [endoplasmic reticulum] -> H+ [endoplasmic reticulum] + Pi [endoplasmic reticulum] + UMP [endoplasmic reticulum] | several | - | ENTPD6 | -
arm_HMR_4060: (arm) | H2O + UDP -> pmet_HMR_4060 | extracellular | - | ENTPD1 or CANT1 or ENTPD5 or ENTPD4 or ENTPD6 | -
HMR_4060No1: (No1) | 3.4336e-06 prot_P49961 + pmet_HMR_4060 -> H+ + Pi + UMP | extracellular | - | ENTPD1 | -
HMR_4060No2: (No2) | 1.1671e-06 prot_Q8WVQ1 + pmet_HMR_4060 -> H+ + Pi + UMP | extracellular | - | CANT1 | -
HMR_4060No3: (No3) | 7.2527e-08 prot_O75356 + pmet_HMR_4060 -> H+ + Pi + UMP | extracellular | - | ENTPD5 | -
HMR_4060No4: (No4) | 1.1671e-06 prot_Q9Y227 + pmet_HMR_4060 -> H+ + Pi + UMP | extracellular | - | ENTPD4 | -
HMR_4060No5: (No5) | 1.1671e-06 prot_O75354 + pmet_HMR_4060 -> H+ + Pi + UMP | extracellular | - | ENTPD6 | -
arm_HMR_4127: (arm) | H2O + UDP-glucose -> pmet_HMR_4127 | cytosol | - | NUDT14 or ENPP1 | -
HMR_4127No1: (No1) | pmet_HMR_4127 [cytosol] + 2.8637e-06 prot_O95848 [extracellular] -> glucose-1-phosphate [cytosol] + 2 H+ [cytosol] + UMP [cytosol] | several | - | NUDT14 | -
HMR_4127No2: (No2) | pmet_HMR_4127 [cytosol] + 9.8503e-07 prot_P22413 [extracellular] -> glucose-1-phosphate [cytosol] + 2 H+ [cytosol] + UMP [cytosol] | several | - | ENPP1 | -
arm_HMR_4177: (arm) | CMP + H2O -> pmet_HMR_4177 | cytosol | - | NT5C2 or NT5C3A or NT5C or NT5E or NT5C3B or RBAK or NT5M | -
HMR_4177No1: (No1) | 9.6117e-07 prot_P49902 [extracellular] + pmet_HMR_4177 [cytosol] -> cytidine [cytosol] + Pi [cytosol] | several | - | NT5C2 | -
arm_HMR_4182: (arm) | cytidine + GTP -> pmet_HMR_4182 | cytosol | - | FAM20B or FN3KRP or NOL9 or FN3K or FGGY | -
HMR_4182No1: (No1) | pmet_HMR_4182 [cytosol] + 8.6806e-05 prot_O75063 [extracellular] -> CMP [cytosol] + GDP [cytosol] + H+ [cytosol] | several | - | FAM20B | -
HMR_4182No2: (No2) | pmet_HMR_4182 [cytosol] + 8.6806e-05 prot_Q9HA64 [extracellular] -> CMP [cytosol] + GDP [cytosol] + H+ [cytosol] | several | - | FN3KRP | -
HMR_4182No3: (No3) | pmet_HMR_4182 [cytosol] + 8.6806e-05 prot_Q5SY16 [extracellular] -> CMP [cytosol] + GDP [cytosol] + H+ [cytosol] | several | - | NOL9 | -
HMR_4182No4: (No4) | pmet_HMR_4182 [cytosol] + 8.6806e-05 prot_Q9H479 [extracellular] -> CMP [cytosol] + GDP [cytosol] + H+ [cytosol] | several | - | FN3K | -
HMR_4182No5: (No5) | pmet_HMR_4182 [cytosol] + 8.6806e-05 prot_Q96C11 [extracellular] -> CMP [cytosol] + GDP [cytosol] + H+ [cytosol] | several | - | FGGY | -
HMR_4177No2: (No2) | 9.6117e-07 prot_Q9H0P0 [extracellular] + pmet_HMR_4177 [cytosol] -> cytidine [cytosol] + Pi [cytosol] | several | - | NT5C3A | -
HMR_4177No3: (No3) | 2.8607e-07 prot_Q8TCD5 [extracellular] + pmet_HMR_4177 [cytosol] -> cytidine [cytosol] + Pi [cytosol] | several | - | NT5C | -
HMR_4177No4: (No4) | 9.6117e-07 prot_P21589 [extracellular] + pmet_HMR_4177 [cytosol] -> cytidine [cytosol] + Pi [cytosol] | several | - | NT5E | -
HMR_4177No5: (No5) | 9.6117e-07 prot_Q969T7 [extracellular] + pmet_HMR_4177 [cytosol] -> cytidine [cytosol] + Pi [cytosol] | several | - | NT5C3B | -
HMR_4177No6: (No6) | 2.8607e-07 prot_Q9NYW8 [extracellular] + pmet_HMR_4177 [cytosol] -> cytidine [cytosol] + Pi [cytosol] | several | - | RBAK | -
HMR_4177No7: (No7) | 2.8607e-07 prot_Q9NPB1 [extracellular] + pmet_HMR_4177 [cytosol] -> cytidine [cytosol] + Pi [cytosol] | several | - | NT5M | -
arm_HMR_4179: (arm) | CMP + H2O -> pmet_HMR_4179 | extracellular | - | NT5C2 or NT5C3A or NT5C or NT5E or NT5C3B or RBAK or NT5M | -
HMR_4179No1: (No1) | 9.6117e-07 prot_P49902 + pmet_HMR_4179 -> cytidine + Pi | extracellular | - | NT5C2 | -
HMR_4179No2: (No2) | 9.6117e-07 prot_Q9H0P0 + pmet_HMR_4179 -> cytidine + Pi | extracellular | - | NT5C3A | -
HMR_4179No3: (No3) | 2.8607e-07 prot_Q8TCD5 + pmet_HMR_4179 -> cytidine + Pi | extracellular | - | NT5C | -
HMR_4179No4: (No4) | 9.6117e-07 prot_P21589 + pmet_HMR_4179 -> cytidine + Pi | extracellular | - | NT5E | -
HMR_4179No5: (No5) | 9.6117e-07 prot_Q969T7 + pmet_HMR_4179 -> cytidine + Pi | extracellular | - | NT5C3B | -
HMR_4179No6: (No6) | 2.8607e-07 prot_Q9NYW8 + pmet_HMR_4179 -> cytidine + Pi | extracellular | - | RBAK | -
HMR_4179No7: (No7) | 2.8607e-07 prot_Q9NPB1 + pmet_HMR_4179 -> cytidine + Pi | extracellular | - | NT5M | -
HMR_4192No1: (No1) | CTP + H2O + 2.0949e-07 prot_P49961 -> CDP + H+ + Pi | extracellular | - | ENTPD1 | -
HMR_4183No1: (No1) | CDP + H2O + 2.0949e-07 prot_P49961 -> CMP + H+ + Pi | extracellular | - | ENTPD1 | -
HMR_4211No1: (No1) | H2O + UTP + 2.924e-06 prot_Q9BY32 -> H+ + PPi + UMP | extracellular | - | ITPA | -
HMR_4471No1: (No1) | H+ [mitochondria] + NADH [mitochondria] + thymine [mitochondria] + 0.00024958 prot_Q12882 [extracellular] -> dihydrothymine [mitochondria] + NAD+ [mitochondria] | several | - | DPYD | -
arm_HMR_6622: (arm) | thioredoxin + UTP -> pmet_HMR_6622 | nucleus | - | (RRM2B and TXN2 and RRM1 and RRM2) or (RRM2B and TXN and RRM1 and RRM2) | -
HMR_6622No1: (No1) | 0.00095785 prot_P23921 [extracellular] + 0.00095785 prot_P31350 [extracellular] + 0.00095785 prot_Q7LG56 [extracellular] + 0.00095785 prot_Q99757 [extracellular] + pmet_HMR_6622 [nucleus] -> dUTP [nucleus] + H2O [nucleus] + oxidized thioredoxin [nucleus] | several | - | RRM2B and TXN2 and RRM1 and RRM2 | -
HMR_6622No2: (No2) | 0.00095785 prot_P23921 [extracellular] + 0.00095785 prot_P31350 [extracellular] + 0.00095785 prot_Q7LG56 [extracellular] + 0.00095785 prot_P10599 [extracellular] + pmet_HMR_6622 [nucleus] -> dUTP [nucleus] + H2O [nucleus] + oxidized thioredoxin [nucleus] | several | - | RRM2B and TXN and RRM1 and RRM2 | -
HMR_6624No1: (No1) | deoxyuridine [mitochondria] + dGTP [mitochondria] + 5.2411e-05 prot_O00142 [extracellular] -> dGDP [mitochondria] + dUMP [mitochondria] + H+ [mitochondria] | several | - | TK2 | -
arm_HMR_4006_REV: (reversible) (arm) | ATP + UDP -> pmet_HMR_4006_REV | cytosol | - | NME1-NME2 or NME3 or NME4 or NME7 or NME6 or NME1 or NME2 | -
HMR_4006_REVNo1: (reversible) (No1) | 1.0522e-06 prot_Q13232 [extracellular] + pmet_HMR_4006_REV [cytosol] -> ADP [cytosol] + UTP [cytosol] | several | - | NME3 | -
arm_HMR_4006: (arm) | ADP + UTP -> pmet_HMR_4006 | cytosol | - | NME1-NME2 or NME3 or NME4 or NME7 or NME6 or NME1 or NME2 | -
HMR_4006No1: (No1) | 1.9841e-07 prot_Q13232 [extracellular] + pmet_HMR_4006 [cytosol] -> ATP [cytosol] + UDP [cytosol] | several | - | NME3 | -
HMR_4006No2: (No2) | 1.9841e-07 prot_O00746 [extracellular] + pmet_HMR_4006 [cytosol] -> ATP [cytosol] + UDP [cytosol] | several | - | NME4 | -
HMR_4006No3: (No3) | 1.9841e-07 prot_Q9Y5B8 [extracellular] + pmet_HMR_4006 [cytosol] -> ATP [cytosol] + UDP [cytosol] | several | - | NME7 | -
HMR_4006No4: (No4) | 1.9841e-07 prot_O75414 [extracellular] + pmet_HMR_4006 [cytosol] -> ATP [cytosol] + UDP [cytosol] | several | - | NME6 | -
HMR_4006No5: (No5) | 1.9841e-07 prot_P15531 [extracellular] + pmet_HMR_4006 [cytosol] -> ATP [cytosol] + UDP [cytosol] | several | - | NME1 | -
HMR_4006No6: (No6) | 1.9841e-07 prot_P22392 [extracellular] + pmet_HMR_4006 [cytosol] -> ATP [cytosol] + UDP [cytosol] | several | - | NME2 | -
arm_HMR_4032: (arm) | ATP + NH3 + UTP -> pmet_HMR_4032 | cytosol | - | CTPS2 or CTPS1 | -
HMR_4032No1: (No1) | pmet_HMR_4032 [cytosol] + 1.9841e-05 prot_Q9NRF8 [extracellular] -> ADP [cytosol] + CTP [cytosol] + H+ [cytosol] + Pi [cytosol] | several | - | CTPS2 | -
arm_HMR_4028: (arm) | ADP + CTP -> pmet_HMR_4028 | cytosol | - | NME1-NME2 or NME3 or NME4 or NME7 or NME6 or NME1 or NME2 | -
HMR_4028No1: (No1) | 1.213e-06 prot_Q13232 [extracellular] + pmet_HMR_4028 [cytosol] -> ATP [cytosol] + CDP [cytosol] | several | - | NME3 | -
arm_HMR_4028_REV: (reversible) (arm) | ATP + CDP -> pmet_HMR_4028_REV | cytosol | - | NME1-NME2 or NME3 or NME4 or NME7 or NME6 or NME1 or NME2 | -
HMR_4028_REVNo1: (reversible) (No1) | 1.0522e-06 prot_Q13232 [extracellular] + pmet_HMR_4028_REV [cytosol] -> ADP [cytosol] + CTP [cytosol] | several | - | NME3 | -
HMR_4028_REVNo2: (reversible) (No2) | 1.0522e-06 prot_O00746 [extracellular] + pmet_HMR_4028_REV [cytosol] -> ADP [cytosol] + CTP [cytosol] | several | - | NME4 | -
HMR_4028_REVNo3: (reversible) (No3) | 1.0522e-06 prot_Q9Y5B8 [extracellular] + pmet_HMR_4028_REV [cytosol] -> ADP [cytosol] + CTP [cytosol] | several | - | NME7 | -
HMR_4028_REVNo4: (reversible) (No4) | 1.0522e-06 prot_O75414 [extracellular] + pmet_HMR_4028_REV [cytosol] -> ADP [cytosol] + CTP [cytosol] | several | - | NME6 | -
HMR_4028_REVNo5: (reversible) (No5) | 1.0522e-06 prot_P15531 [extracellular] + pmet_HMR_4028_REV [cytosol] -> ADP [cytosol] + CTP [cytosol] | several | - | NME1 | -
HMR_4028_REVNo6: (reversible) (No6) | 1.0522e-06 prot_P22392 [extracellular] + pmet_HMR_4028_REV [cytosol] -> ADP [cytosol] + CTP [cytosol] | several | - | NME2 | -
HMR_4028No2: (No2) | 1.213e-06 prot_O00746 [extracellular] + pmet_HMR_4028 [cytosol] -> ATP [cytosol] + CDP [cytosol] | several | - | NME4 | -
HMR_4028No3: (No3) | 1.213e-06 prot_Q9Y5B8 [extracellular] + pmet_HMR_4028 [cytosol] -> ATP [cytosol] + CDP [cytosol] | several | - | NME7 | -
HMR_4028No4: (No4) | 1.213e-06 prot_O75414 [extracellular] + pmet_HMR_4028 [cytosol] -> ATP [cytosol] + CDP [cytosol] | several | - | NME6 | -
HMR_4028No5: (No5) | 1.213e-06 prot_P15531 [extracellular] + pmet_HMR_4028 [cytosol] -> ATP [cytosol] + CDP [cytosol] | several | - | NME1 | -
HMR_4028No6: (No6) | 1.213e-06 prot_P22392 [extracellular] + pmet_HMR_4028 [cytosol] -> ATP [cytosol] + CDP [cytosol] | several | - | NME2 | -
HMR_4032No2: (No2) | pmet_HMR_4032 [cytosol] + 1.9841e-05 prot_P17812 [extracellular] -> ADP [cytosol] + CTP [cytosol] + H+ [cytosol] + Pi [cytosol] | several | - | CTPS1 | -
arm_HMR_4194: (arm) | ATP + glutamine + H2O + UTP -> pmet_HMR_4194 | cytosol | - | CTPS2 or CTPS1 | -
HMR_4194No1: (No1) | 1.9841e-05 prot_Q9NRF8 [extracellular] + pmet_HMR_4194 [cytosol] -> ADP [cytosol] + CTP [cytosol] + glutamate [cytosol] + 2 H+ [cytosol] + Pi [cytosol] | several | - | CTPS2 | -